AGORA2 Escherichia coli DEC8A: Pyruvate metabolism
Organism: Escherichia coli DEC8A
36 reactions and 70 genes.

1. L-Citramalyl-CoA hydro-lyase (3SCITMCOAHL)
   (3S)-citramalyl-CoA(5-) <-> H2O + itaconyl-CoA(5-)  (cytosol)
   Genes: ECDEC8A_RS06430

2. aldehyde dehydrogenase (aminoacetaldehyde, nad[c]) (AACGLYDH), EC 1.2.1.3
   Aminoacetaldehyde + H2O + NAD+ <-> Glycine + 2 H+ + NADH  (cytosol)
   Genes: WP_000183978.1 or WP_001075711.1

3. (R)-Acetoin racemase (ACTNR)
   (R)-Acetoin <-> (S)-Acetoin  (cytosol)
   Genes: WP_000816280.1 or ECDEC8A_RS08110

4. (S)-alpha-hydroxyglutarate dehydrogenase (AHGDH)
   NAD+ + (S)-2-Hydroxyglutarate <-> 2-Oxoglutarate + H+ + NADH  (cytosol)
   Genes: WP_001341841.1

5. 2-Oxogluterate synthase (AKGS), EC 1.2.4.2, 1.8.1.4, 2.3.1.61
   CO2 + NADH + Succinyl-CoA -> 2-Oxoglutarate + CoA + NAD+  (cytosol)
   Genes: ECDEC8A_RS21650 or ECDEC8A_RS21645

6. alcohol dehydrogenase (glycerol) (ALCD19), EC 1.1.1.1
   D-Glyceraldehyde + H+ + NADH <-> Glycerol + NAD+  (cytosol)
   Genes: (WP_001345756.1 or ECDEC8A_RS17685 or WP_000737339.1 or ECDEC8A_RS03390 or ECDEC8A_RS19050 or WP_001345322.1 or ECDEC8A_RS07055 or ECDEC8A_RS23485) or WP_001058807.1

7. Alcohol Dehydrogenase (L-Lactaldehyde) (ALCD22_L), EC 1.1.1.21, 1.1.1.6
   (S)-lactaldehyde + NAD+ -> H+ + methylglyoxal + NADH  (cytosol)
   Genes: WP_001058807.1

8. Lactoylglutathione Lyase (LGTHL), EC 4.4.1.5
   Reduced glutathione + methylglyoxal -> (R)-S-lactoylglutathionate(1-)  (cytosol)
   Genes: WP_001237796.1 or ECDEC8A_RS16905

9. Hydroxyacylglutathione Hydrolase (GLYOX), EC 3.1.2.6
   H2O + (R)-S-lactoylglutathionate(1-) -> Reduced glutathione + H+ + D-lactate  (cytosol)
   Genes: WP_001052720.1 or ECDEC8A_RS24475

10. D-Lactate dehydrogenase irreversible (D_LACD), EC 1.1.2.4, 1.1.2.5
   2 Ferricytochrome c + D-lactate -> 2 Ferrocytochrome C + 2 H+ + Pyruvate  (cytosol)
   Genes: ECDEC8A_RS18125 or WP_000097369.1 or ECDEC8A_RS14260

11. 2-aceto-2-hydroxybutanoate synthase (ACHBS), EC 2.2.1.6
   2-Oxobutanoate + H+ + Pyruvate -> (S)-2-Aceto-2-hydroxybutanoate + CO2  (cytosol)
   Genes: WP_000168480.1

12. 4-hydroxy-2-oxohexanoate pyruvate-lyase (propanal-forming) (HOHPL)
   Propanal + Pyruvate <-> 4-Hydroxy-2-oxohexanoate  (cytosol)
   Genes: ECDEC8A_RS23365 or WP_001013499.1

13. D-Lactate Dehydrogenase (LDH_D), EC 1.1.1.28
   D-lactate + NAD+ <-> H+ + NADH + Pyruvate  (cytosol)
   Genes: (ECDEC8A_RS14260 or ECDEC8A_RS18125 or WP_000097369.1) or (WP_000097369.1 or ECDEC8A_RS18125 or ECDEC8A_RS14260)

14. pyruvate formate lyase (PFL), EC 2.3.1.54
   CoA + Pyruvate -> Acetyl-CoA + Formate  (cytosol)
   Genes: (ECDEC8A_RS09350 or ECDEC8A_RS21160 or ECDEC8A_RS05110 or ECDEC8A_RS20775) or (ECDEC8A_RS20780 or ECDEC8A_RS05105 or ECDEC8A_RS21155)

15. acetaldehyde dehydrogenase (acetylating) (ACALD), EC 1.2.1.10
   Acetaldehyde + CoA + NAD+ <-> Acetyl-CoA + H+ + NADH  (cytosol)
   Genes: WP_000044314.1 or ECDEC8A_RS12750 or ECDEC8A_RS19050

16. Acetyl-CoA:carbon-dioxide ligase (ADP-forming) (ACCOACL), EC 6.4.1.2
   Acetyl-CoA + Carboxybiotin-carboxyl-carrier protein -> Holocarboxylase (biotin covalent bound to Lys residue of apoC) + Malonyl-CoA  (cytosol)
   Genes: ECDEC8A_RS24630 and ECDEC8A_RS13295

17. Pyruvate-flavodoxin oxidoreductase (EC 1.2.7.-) (POR4), EC 1.2.7.1
   Acetyl-CoA + CO2 + Reduced ferredoxin <-> CoA + Oxidized ferredoxin + H+ + Pyruvate  (cytosol)
   Genes: ECDEC8A_RS18140

18. pyruvate oxidase (POX), EC 1.2.2.2
   H2O + Pyruvate + Ubiquinone-8 -> Acetate + CO2 + Ubiquinol-8  (cytosol)
   Genes: ECDEC8A_RS20925

19. acetate kinase (ACKr), EC 2.7.2.1
   Acetate + ATP <-> Acetyl phosphate + ADP  (cytosol)
   Genes: (ECDEC8A_RS09345 or WP_000095707.1 or ECDEC8A_RS13395) or (WP_001297162.1 or ECDEC8A_RS09345)

20. acylphosphatase (2) (ACYP_2), EC 3.6.1.7
   Acetyl phosphate + H2O -> Acetate + H+ + phosphate  (cytosol)
   Genes: ECDEC8A_RS20450

21. Pyrophosphate:acetate phosphotransferase (PPIACPT)
   Acetate + Diphosphate -> Acetyl phosphate + phosphate  (cytosol)
   Genes: ECDEC8A_RS22570 or ECDEC8A_RS23520 or WP_000855355.1 or WP_000661651.1

22. phosphotransacetylase (PTAr), EC 2.3.1.8
   Acetyl-CoA + phosphate <-> Acetyl phosphate + CoA  (cytosol)
   Genes: WP_000086739.1 or ECDEC8A_RS13390

23. pyruvate oxidase (PYROX), EC 1.2.3.3
   H+ + O2 + phosphate + Pyruvate -> Acetyl phosphate + CO2 + Hydrogen peroxide  (cytosol)
   Genes: WP_000815379.1

24. Formate-hydrogen lyase (FHL), EC 1.2.1.2, 1.12.1.2
   Formate + H+ -> CO2 + Hydrogen  (cytosol)

25. D-lactate dehydrogenase (LDH_D2), EC 1.1.2.4
   D-lactate + Ubiquinone-8 -> Pyruvate + Ubiquinol-8  (cytosol)
   Genes: WP_000097369.1 or ECDEC8A_RS18125 or ECDEC8A_RS14260

26. Lactaldehyde Dehydrogenase (LCADi), EC 1.2.1.22
   H2O + (S)-lactaldehyde + NAD+ -> 2 H+ + L-lactate + NADH  (cytosol)
   Genes: ECDEC8A_RS07060 or ECDEC8A_RS05375

27. S lactate acetaldehyde lyase formate forming (LACL)
   L-lactate -> Acetaldehyde + Formate  (cytosol)
   Genes: ECDEC8A_RS25610

28. L-Lactate dehydrogenase, irreversible (L_LACD)
   2 Ferricytochrome c + L-lactate -> 2 Ferrocytochrome C + 2 H+ + Pyruvate  (cytosol)
   Genes: ECDEC8A_RS06955

29. L-Lactate dehydrogenase (ubiquinone) (L_LACD2), EC 1.1.2.3
   L-lactate + Ubiquinone-8 -> Pyruvate + Ubiquinol-8  (cytosol)
   Genes: ECDEC8A_RS06955

30. L-Lactate dehydrogenase (menaquinone) (L_LACD3), EC 1.1.2.3
   L-lactate + Menaquinone 8 -> Menaquinol 8 + Pyruvate  (cytosol)
   Genes: ECDEC8A_RS06955

31. Lactaldehyde reductase (glycolaldehyde) (LCAR2)
   glycolaldehyde + H+ + NADH <-> 1,2-Ethanediol + NAD+  (cytosol)
   Genes: WP_000013588.1 or ECDEC8A_RS11055 or WP_000009268.1

32. Malic Enzyme (NADP) (ME2), EC 1.1.1.40
   L-malate + NADP+ -> CO2 + NADPH + Pyruvate  (cytosol)
   Genes: WP_000342628.1 or ECDEC8A_RS12710

33. Dihydroxyacetone phosphotransferase (DHAPT), EC 2.7.1.121
   glycerone + Phosphoenolpyruvate -> Dihydroxyacetone phosphate + Pyruvate  (cytosol)
   Genes: ECDEC8A_RS19245 or ECDEC8A_RS19245 or ECDEC8A_RS19245 or ECDEC8A_RS19240 or ECDEC8A_RS19245 or ECDEC8A_RS19235

34. Methylglyoxal Synthase (MGSA), EC 4.2.3.3
   Dihydroxyacetone phosphate -> methylglyoxal + phosphate  (cytosol)
   Genes: WP_000424181.1 or ECDEC8A_RS20480

35. phosphoenolpyruvate carboxylase (PPC), EC 4.1.1.31
   CO2 + H2O + Phosphoenolpyruvate -> H+ + Oxaloacetate + phosphate  (cytosol)
   Genes: WP_001005579.1 or ECDEC8A_RS05085

36. Pyrophosphate:oxaloacetate carboxy-lyase (transphosphorylating) (PPIOAACL)
   Oxaloacetate + Diphosphate -> CO2 + Phosphoenolpyruvate + phosphate  (cytosol)
   Genes: WP_000122080.1 or ECDEC8A_RS10470

Genes: ECDEC8A_RS06430, WP_000183978.1, WP_001075711.1, WP_000044314.1, ECDEC8A_RS12750, ECDEC8A_RS19050, ECDEC8A_RS24630, ECDEC8A_RS13295, WP_000168480.1, ECDEC8A_RS09345, WP_000095707.1, ECDEC8A_RS13395, WP_001297162.1, WP_000816280.1, ECDEC8A_RS08110, ECDEC8A_RS20450, WP_001341841.1, ECDEC8A_RS21650, ECDEC8A_RS21645, WP_001345756.1, ECDEC8A_RS17685, WP_000737339.1, ECDEC8A_RS03390, WP_001345322.1, ECDEC8A_RS07055, ECDEC8A_RS23485, WP_001058807.1, ECDEC8A_RS19245, ECDEC8A_RS19240, ECDEC8A_RS19235, ECDEC8A_RS18125, WP_000097369.1, ECDEC8A_RS14260, WP_001052720.1, ECDEC8A_RS24475, ECDEC8A_RS23365, WP_001013499.1, ECDEC8A_RS25610, ECDEC8A_RS07060, ECDEC8A_RS05375, WP_000013588.1, ECDEC8A_RS11055, WP_000009268.1, WP_001237796.1, ECDEC8A_RS16905, ECDEC8A_RS06955, WP_000342628.1, ECDEC8A_RS12710, WP_000424181.1, ECDEC8A_RS20480, ECDEC8A_RS09350, ECDEC8A_RS21160, ECDEC8A_RS05110, ECDEC8A_RS20775, ECDEC8A_RS20780, ECDEC8A_RS05105, ECDEC8A_RS21155, ECDEC8A_RS18140, ECDEC8A_RS20925, WP_001005579.1, ECDEC8A_RS05085, ECDEC8A_RS22570, ECDEC8A_RS23520, WP_000855355.1, WP_000661651.1, WP_000122080.1, ECDEC8A_RS10470, WP_000086739.1, ECDEC8A_RS13390, WP_000815379.1